Cysteine and methionine metabolism in Clostridium sp. C105KSO15
Subsystem of 1776047.0 (lanl/friendlyNets), a genome-scale metabolic model of Clostridium sp. C105KSO15. It holds 21 reactions and 26 genes.
The model file names no subsystems; reactions are grouped by the subsystem or pathway that their identifiers have in BiGG, VMH, KEGG or MetaCyc, so a group may be only a fragment of its pathway.

- Acetyl-CoA + L-Serine => CoA + O-Acetyl-L-serine in the cytosol. acetyl-CoA:L-serine O-acetyltransferase (EC 2.3.1.30), encoded by WP_089991898.1.
- H2S + O-Acetyl-L-serine => Acetate + L-Cysteine in the cytosol. O3-acetyl-L-serine:hydrogen-sulfide 2-amino-2-carboxyethyltransferase (EC 2.5.1.47, 2.5.1.65), encoded by WP_089987549.1 or WP_089996111.1.
- L-Cysteine + O-Acetyl-L-homoserine <=> Acetate + H+ + Cystathionine in the cytosol. O-Acetyl-L-homoserine succinate-lyase (adding cysteine) (EC 2.5.1.48), encoded by WP_089987546.1.
- L-Cysteine + O-Acetyl-L-homoserine <=> (2R)-2-azaniumyl-4-{[(2R)-2-azaniumyl-2-carboxylatoethyl]sulfanyl}butanoate + Acetate + H+ in the cytosol. RXN-721, encoded by WP_089987546.1.
- L-Cysteine + O-Succinyl-L-homoserine <=> Succinate + H+ + (2R)-2-azaniumyl-4-{[(2R)-2-azaniumyl-2-carboxylatoethyl]sulfanyl}butanoate in the cytosol. O-Succinyl-L-homoserine succinate-lyase (adding cysteine) (EC 2.5.1.48, 4.2.99.9), encoded by WP_089987546.1 or WP_089992516.1 or WP_089990911.1 or WP_089988255.1.
- 2-Oxoglutarate + L-Cysteine <=> Mercaptopyruvate + L-Glutamate in the cytosol. L-Cysteine:2-oxoglutarate aminotransferase (EC 2.6.1.1, 2.6.1.3), encoded by WP_089987473.1 or WP_038284215.1 or WP_089993894.1 or WP_089992603.1 or WP_089993679.1 or WP_089995381.1.
- H2O + S-Adenosyl-homocysteine <=> Adenine + S-Ribosylhomocysteine in the cytosol. S-Adenosyl-L-homocysteine homocysteinylribohydrolase (EC 3.2.2.9), encoded by WP_089991275.1.
- 5-Methylthioadenosine + H2O <=> Adenine + 5-Methylthio-D-ribose in the cytosol. Methylthioadenosine methylthioribohydrolase (EC 3.2.2.16, 3.2.2.9), encoded by WP_089991275.1 and WP_089991275.1.
- ATP + 5-Methylthio-D-ribose => ADP + H+ + methylthioribose-1-phosphate in the cytosol. ATP:S5-methyl-5-thio-D-ribose 1-phosphotransferase (EC 2.7.1.100), encoded by WP_089995819.1.
- methylthioribose-1-phosphate <=> methylthioribulose-1-phosphate in the cytosol. 5-Methylthio-5-deoxy-D-ribose-1-phosphate ketol-isomerase (EC 5.3.1.23), encoded by WP_089987602.1 or WP_089995822.1.
- H2S + O-Acetyl-L-homoserine => Acetate + Homocysteine in the cytosol. O-acetyl-L-homoserine:hydrogen sulfide S-(3-amino-3-carboxypropyl)transferase (EC 2.5.1.49, 4.2.99.10), encoded by WP_089992516.1 or WP_089990911.1 or WP_089988255.1.
- Homocysteine + 5-Methyltetrahydropteroyltri-L-glutamate <=> L-Methionine + Tetrahydropteroyltri-L-glutamate in the cytosol. 5-Methyltetrahydropteroyltri-L-glutamate:L-homocysteine S-methyltransferase (EC 2.1.1.14), encoded by WP_089990581.1.
- H2O + ATP + L-Methionine => Phosphate + PPi + S-Adenosyl-L-methionine + H+ in the cytosol. ATP:L-methionine S-adenosyltransferase (EC 2.5.1.6), encoded by WP_038284062.1.
- H2O + L-Methionine + trdox <=> L-Methionine S-oxide + trdrd in the cytosol. L-methionine:oxidized-thioredoxin S-oxidoreductase (EC 1.8.4.13, 1.8.4.14), encoded by WP_089988311.1 or WP_089987781.1.
- O-Acetyl-L-homoserine + H2S2O3 + trdrd => Acetate + H+ + Sulfite + Homocysteine + trdox in the cytosol. O-acetyl-L-homoserine acetate-lyase (L-homocysteine forming), encoded by WP_089992516.1 or WP_089990911.1 or WP_089988255.1.
- Homocysteine + 5-Methyltetrahydrofolate <=> L-Methionine + Tetrahydrofolate in the cytosol. 5-Methyltetrahydrofolate:L-homocysteine S-methyltransferase (EC 2.1.1.13), encoded by WP_089995691.1 or WP_089995688.1.
- H2O + S-Adenosyl-homocysteine <=> Homocysteine + Adenosine in the cytosol. S-Adenosyl-L-homocysteine hydrolase (EC 3.3.1.1), encoded by WP_089991023.1.
- S-Adenosylmethioninamine + Putrescine => H+ + 5-Methylthioadenosine + Spermidine in the cytosol. S-Adenosylmethioninamine:putrescine 3-aminopropyltransferase (EC 2.5.1.16), encoded by WP_038278018.1.
- Succinyl-CoA + L-Homoserine => CoA + O-Succinyl-L-homoserine in the cytosol. Succinyl-CoA:L-homoserine O-succinyltransferase (EC 2.3.1.46), encoded by WP_038278399.1.
- O-Succinyl-L-homoserine + H2S => Succinate + Homocysteine in the cytosol. O4-succinyl-L-homoserine:hydrogen sulfide S-(3-amino-3-carboxypropyl)transferase (EC 2.5.1.-, 2.5.1.48), encoded by WP_089987546.1 or WP_089992516.1 or WP_089990911.1 or WP_089988255.1.
- H2O + O-Succinyl-L-homoserine => NH3 + Succinate + H+ + 2-Oxobutyrate in the cytosol. O-Succinyl-L-homoserine succinate-lyase (deaminating; 2-oxobutanoate-forming) (EC 2.5.1.48, 4.3.1.-), encoded by WP_089987546.1.

Genes: WP_089991898.1, WP_089991275.1, WP_089987549.1, WP_089996111.1, WP_089987602.1, WP_089995822.1, WP_089987546.1, WP_089992516.1, WP_089990911.1, WP_089988255.1, WP_089990581.1, WP_038284062.1, WP_089987473.1, WP_038284215.1, WP_089993894.1, WP_089992603.1, WP_089993679.1, WP_089995381.1, WP_089995819.1, WP_089988311.1, WP_089987781.1, WP_089995691.1, WP_089995688.1, WP_038278018.1, WP_089991023.1, WP_038278399.1